# Cardiolipin Biosynthesis CL(18:2(9Z,12Z)/16:1(9Z)/22:5(4Z,7Z,10Z,13Z,16Z)/16:1(9Z)) (SMP0079499, PW080515)

Organism: Bos taurus
Category: Metabolic

## Description
Cardiolipin (CL) is an important component of the inner mitochondrial membrane where it constitutes about 20% of the total lipid composition. It is essential for the optimal function of numerous enzymes that are involved in mitochondrial energy metabolism. (Wikipedia) Cardiolipin biosynthesis occurs mainly in the mitochondria, but there also exists an alternative synthesis route for CDP-diacylglycerol that takes place in the endoplasmic reticulum. This second route may supplement this pathway. All membrane-localized enzymes are coloured dark green in the image. First, dihydroxyacetone phosphate (or glycerone phosphate) from glycolysis is used by the cytosolic enzyme glycerol-3-phosphate dehydrogenase [NAD(+)] to synthesize sn-glycerol 3-phosphate. Second, the mitochondrial outer membrane enzyme glycerol-3-phosphate acyltransferase esterifies an acyl-group to the sn-1 position of sn-glycerol 3-phosphate to form 1-acyl-sn-glycerol 3-phosphate (lysophosphatidic acid or LPA). Third, the enzyme 1-acyl-sn-glycerol-3-phosphate acyltransferase converts LPA into phosphatidic acid (PA or 1,2-diacyl-sn-glycerol 3-phosphate) by esterifying an acyl-group to the sn-2 position of the glycerol backbone. PA is then transferred to the inner mitochondrial membrane to continue cardiolipin synthesis. Fourth, magnesium-dependent phosphatidate cytidylyltransferase catalyzes the conversion of PA into CDP-diacylglycerol. Fifth, CDP-diacylglycerol--glycerol-3-phosphate 3-phosphatidyltransferase synthesizes phosphatidylglycerophosphate (PGP). Sixth, phosphatidylglycerophosphatase and protein-tyrosine phosphatase dephosphorylates PGP to form phosphatidylglycerol (PG). Last, cardiolipin synthase catalyzes the synthesis of cardiolipin by transferring a phosphatidyl group from a second CDP-diacylglycerol to PG. It requires a divalent metal cation cofactor.

## Proteins
Glycerol-3-phosphate dehydrogenase [NAD(+)], cytoplasmic (GPD1, Q5EA88); Phosphatidate cytidylyltransferase 2 (CDS2, A0JNC1); Dihydroxyacetone phosphate acyltransferase (GNPAT, A4IF87); CDP-diacylglycerol--glycerol-3-phosphate 3-phosphatidyltransferase, mitochondrial (PGS1, Q2KJ28); CRLS1 protein (CRLS1, A5PJS7); Protein tyrosine phosphatase, mitochondrial 1 (PTPMT1, Q2NKZ7); 1-acyl-sn-glycerol-3-phosphate acyltransferase delta (AGPAT4, Q5E9R2)

## Metabolites
CDP-DG(18:2(9Z,12Z)/16:1(9Z)); CDP-DG(22:5(4Z,7Z,10Z,13Z,16Z)/16:1(9Z)); CL(18:2(9Z,12Z)/16:1(9Z)/22:5(4Z,7Z,10Z,13Z,16Z)/16:1(9Z)); Coenzyme A; Cytidine monophosphate; Cytidine triphosphate; Dihydroxyacetone phosphate; Glycerol 3-phosphate; Hydrogen Ion; LPA(18:2(9Z,12Z)/0:0); Linoleoyl-CoA; NAD; NADH; PA(18:2(9Z,12Z)/16:1(9Z)); PG(18:2(9Z,12Z)/16:1(9Z)); PGP(18:2(9Z,12Z)/16:1(9Z)); Palmitoleyl-CoA; Phosphate; Pyrophosphate; Water

## Reactions
1. NADH + Dihydroxyacetone phosphate + Hydrogen Ion => NAD + Glycerol 3-phosphate; catalysed by Glycerol-3-phosphate dehydrogenase [NAD(+)], cytoplasmic (GPD1)
2. Linoleoyl-CoA + Glycerol 3-phosphate => Coenzyme A + LPA(18:2(9Z,12Z)/0:0); catalysed by Dihydroxyacetone phosphate acyltransferase (GNPAT)
3. LPA(18:2(9Z,12Z)/0:0) + Palmitoleyl-CoA => Coenzyme A + PA(18:2(9Z,12Z)/16:1(9Z)); catalysed by 1-acyl-sn-glycerol-3-phosphate acyltransferase delta (AGPAT4)
4. Transport: PA(18:2(9Z,12Z)/16:1(9Z)) [Mitochondrial Outer Membrane] => PA(18:2(9Z,12Z)/16:1(9Z)) [Mitochondrial Inner Membrane]
5. Cytidine triphosphate + PA(18:2(9Z,12Z)/16:1(9Z)) => CDP-DG(18:2(9Z,12Z)/16:1(9Z)) + Pyrophosphate; catalysed by Phosphatidate cytidylyltransferase 2 (CDS2); EC 2.7.7.41
6. CDP-DG(18:2(9Z,12Z)/16:1(9Z)) + Glycerol 3-phosphate => Cytidine monophosphate + PGP(18:2(9Z,12Z)/16:1(9Z)); catalysed by CDP-diacylglycerol--glycerol-3-phosphate 3-phosphatidyltransferase, mitochondrial (PGS1); EC 2.7.8.5
7. Water + PGP(18:2(9Z,12Z)/16:1(9Z)) => PG(18:2(9Z,12Z)/16:1(9Z)) + Phosphate; catalysed by Protein tyrosine phosphatase, mitochondrial 1 (PTPMT1)
8. CDP-DG(22:5(4Z,7Z,10Z,13Z,16Z)/16:1(9Z)) + PG(18:2(9Z,12Z)/16:1(9Z)) => Cytidine monophosphate + CL(18:2(9Z,12Z)/16:1(9Z)/22:5(4Z,7Z,10Z,13Z,16Z)/16:1(9Z)); catalysed by CRLS1 protein (CRLS1)

## Linked pathways
Glycolysis via Dihydroxyacetone phosphate